# Metabolic pathways - Shewanella seohaensis (part 7 of 7)
KEGG pathway sseh01100
Organism: Shewanella seohaensis (Prokaryotes > Bacteria > other Gammaproteobacteria > Shewanella)
Derived from the reference map by orthology, which does not show that the pathway is active here.

Further reactions
  myo-Inositol 4-phosphate <=> myo-Inositol. myo-Inositol 4-phosphate + H2O <=> myo-Inositol + Orthophosphate (R01186, EC 3.1.3.25). Catalysed by myo-inositol-1(or 4)-monophosphatase: suhB.
  Agmatine <=> N-Carbamoylputrescine. Agmatine + H2O <=> N-Carbamoylputrescine + Ammonia (R01416, EC 3.5.3.12). Catalysed by agmatine deiminase: aguA (N7V09_05900).
  3,4-Dihydroxymandelaldehyde <=> 3,4-Dihydroxyphenylethyleneglycol. 3,4-Dihydroxyphenylethyleneglycol + NAD+ <=> 3,4-Dihydroxymandelaldehyde + NADH + H+ (R04880, EC 1.1.1.1). Catalysed by S-(hydroxymethyl)glutathione dehydrogenase / alcohol dehydrogenase: N7V09_14180; alcohol dehydrogenase: yiaY (N7V09_08565).
  Creatinine <=> N-Methylhydantoin. Creatinine + H2O <=> N-Methylhydantoin + Ammonia (R02922, EC 3.5.4.21). Catalysed by cytosine/creatinine deaminase: N7V09_08400.
  L-Glutamate 5-semialdehyde <=> L-Glutamate. L-Glutamate 5-semialdehyde + NAD+ + H2O <=> L-Glutamate + NADH + H+ (R00245, EC 1.2.1.88). Catalysed by RHH-type transcriptional regulator, proline utilization regulon repressor / proline dehydrogenase / delta 1-pyrroline-5-carboxylate dehydrogenase: putA.
  3'-Phosphoadenylyl sulfate <=> Adenylyl sulfate. 3'-Phosphoadenylyl sulfate + H2O <=> Adenylyl sulfate + Orthophosphate (R00508, EC 3.1.3.7). Catalysed by 3'(2'), 5'-bisphosphate nucleotidase: cysQ (N7V09_09325).
  D-Galactose <=> D-Tagatose (R13545, EC 5.3.1.4). Catalysed by L-arabinose isomerase: araA.
  sn-Glycerol 3-phosphate <=> Glycerone phosphate. sn-Glycerol 3-phosphate + NAD+ <=> Glycerone phosphate + NADH + H+ (R00842, EC 1.1.1.94). Catalysed by glycerol-3-phosphate dehydrogenase (NAD(P)+): gpsA (N7V09_02290).
  sn-Glycerol 3-phosphate <=> Glycerone phosphate. sn-Glycerol 3-phosphate + NADP+ <=> Glycerone phosphate + NADPH + H+ (R00844, EC 1.1.1.94). Catalysed by glycerol-3-phosphate dehydrogenase (NAD(P)+): gpsA.
  sn-Glycerol 3-phosphate <=> Glycerol. ATP + Glycerol <=> ADP + sn-Glycerol 3-phosphate (R00847, EC 2.7.1.30). Catalysed by glycerol kinase: glpK (N7V09_04375).
  sn-Glycerol 3-phosphate <=> Glycerone phosphate. sn-Glycerol 3-phosphate + FAD <=> Glycerone phosphate + FADH2 (R00848, EC 1.1.5.3). Catalysed by glycerol-3-phosphate dehydrogenase: N7V09_06680.
  sn-Glycerol 3-phosphate <=> 1-Acyl-sn-glycerol 3-phosphate. Acyl phosphate + sn-Glycerol 3-phosphate <=> 1-Acyl-sn-glycerol 3-phosphate + Orthophosphate (R12241, EC 2.3.1.275). Catalysed by acyl phosphate:glycerol-3-phosphate acyltransferase: plsY (N7V09_07865).
  1,2-Diacyl-sn-glycerol <=> Phosphatidate. ATP + 1,2-Diacyl-sn-glycerol <=> ADP + Phosphatidate (R02240, EC 2.7.1.107). Catalysed by diacylglycerol kinase (ATP): N7V09_11340.
  N-Acetyl-D-glucosamine 6-phosphate <=> D-Glucosamine 6-phosphate. N-Acetyl-D-glucosamine 6-phosphate + H2O <=> D-Glucosamine 6-phosphate + Acetate (R02059, EC 3.5.1.25). Catalysed by N-acetylglucosamine-6-phosphate deacetylase: nagA (N7V09_07710), nagA (N7V09_09810).
  Phytic acid <=> D-myo-Inositol 1,2,4,5,6-pentakisphosphate. Phytic acid + H2O <=> D-myo-Inositol 1,2,4,5,6-pentakisphosphate + Orthophosphate (R03371, EC 3.1.3.8). Catalysed by 3-phytase: N7V09_12165.
  Globotriaosylceramide <=> Globoside. H2O + Globoside <=> N-Acetyl-D-galactosamine + Globotriaosylceramide (R05963, EC 3.2.1.52). Catalysed by hexosaminidase: N7V09_07695.
  GM3 <=> GM2. GM2 + H2O <=> GM3 + N-Acetyl-D-galactosamine (R06004, EC 3.2.1.52). Catalysed by hexosaminidase: N7V09_07695.
  CDP-diacylglycerol <=> Phosphatidylglycerophosphate. CDP-diacylglycerol + sn-Glycerol 3-phosphate <=> CMP + Phosphatidylglycerophosphate (R01801, EC 2.7.8.5). Catalysed by CDP-diacylglycerol---glycerol-3-phosphate 3-phosphatidyltransferase: pgsA (N7V09_15240).
  Phosphatidylglycerophosphate <=> Phosphatidylglycerol. Phosphatidylglycerophosphate + H2O <=> Phosphatidylglycerol + Orthophosphate (R02029, EC 3.1.3.27). Catalysed by phosphatidylglycerophosphatase A: N7V09_17740; phosphatidylglycerophosphatase B: N7V09_00560.
  Cardiolipin <=> Phosphatidylglycerol. Phosphatidylglycerol + Phosphatidylethanolamine <=> Cardiolipin + Ethanolamine (R11062, EC 2.7.8.-). Catalysed by cardiolipin synthase C: N7V09_16230.
  D-Glucose 6-phosphate <=> D-Fructose 6-phosphate (R00771, EC 5.3.1.9). Catalysed by glucose-6-phosphate isomerase: pgi.
  Lactosylceramide sulfate <=> Gangliotriaosylceramide-II3 sulfate. Gangliotriaosylceramide-II3 sulfate + H2O <=> Lactosylceramide sulfate + N-Acetyl-D-galactosamine (R12963, EC 3.2.1.52). Catalysed by hexosaminidase: N7V09_07695.
  Glutathione <=> Cys-Gly. Glutathione + H2O <=> Cys-Gly + L-Glutamate (R00494, EC 3.4.19.13). Catalysed by gamma-glutamyltranspeptidase / glutathione hydrolase: ggt (N7V09_05625), ggt (N7V09_10895).
  Cys-Gly <=> Glycine + L-Cysteine. Cys-Gly + H2O <=> L-Cysteine + Glycine (R00899, EC 3.4.11.1, 3.4.11.2, 3.4.11.23, 3.4.13.-). Catalysed by leucyl aminopeptidase: N7V09_06610, pepA (N7V09_08245), N7V09_18600; aminopeptidase N: pepN (N7V09_14365), pepN (N7V09_18900); dipeptidase D: N7V09_10875, N7V09_18605; PepB aminopeptidase: pepB (N7V09_06235).
  Glutathione <=> (5-L-Glutamyl)-L-amino acid. Glutathione + L-Amino acid <=> Cys-Gly + (5-L-Glutamyl)-L-amino acid (R01262, EC 2.3.2.2). Catalysed by gamma-glutamyltranspeptidase / glutathione hydrolase: ggt.
  Glutathione <=> R-S-Glutathione. RX + Glutathione <=> Halide + R-S-Glutathione (R03522, EC 2.5.1.18). Catalysed by glutathione S-transferase: N7V09_03065, N7V09_05600, N7V09_11900, N7V09_19615.
  R-S-Glutathione <=> R-S-Cysteinylglycine. R-S-Glutathione + H2O <=> R-S-Cysteinylglycine + L-Glutamate (R03916, EC 2.3.2.2). Catalysed by gamma-glutamyltranspeptidase / glutathione hydrolase: ggt.
  R-S-Cysteinylglycine <=> S-Substituted L-cysteine. R-S-Cysteinylglycine + H2O <=> S-Substituted L-cysteine + Glycine (R04951, EC 3.4.11.1, 3.4.11.2, 3.4.11.23, 3.4.13.-). Catalysed by leucyl aminopeptidase: N7V09_06610, pepA, N7V09_18600; aminopeptidase N: pepN; dipeptidase D: N7V09_10875, N7V09_18605; PepB aminopeptidase: pepB.
  Glutathione disulfide <=> Glutathione. 2 Glutathione + NADP+ <=> Glutathione disulfide + NADPH + H+ (R00115, EC 1.8.1.7). Catalysed by glutathione reductase (NADPH): gorA (N7V09_03040).
  Glutathione disulfide <=> Glutathione. Hydrogen peroxide + 2 Glutathione <=> Glutathione disulfide + 2 H2O (R00274, EC 1.11.1.9). Catalysed by glutathione peroxidase: N7V09_08845, N7V09_17205.
  Glutathione disulfide <=> Glutathione. 2 Glutathione + ROOH <=> Glutathione disulfide + H2O + ROH (R12578, EC 1.11.1.27). Catalysed by glutaredoxin/glutathione-dependent peroxiredoxin: N7V09_03215.
  Tetrathionate <=> Thiosulfate. Tetrathionate + 2 e- <=> 2 Thiosulfate (R10150). Catalysed by tetrathionate reductase subunit A: N7V09_20285; tetrathionate reductase subunit B: N7V09_20275; tetrathionate reductase subunit C: nrfD (N7V09_20280).
  Peptide <=> L-Proline. Peptide + H2O <=> L-Proline + Peptide (R00135, EC 3.4.11.5). Catalysed by proline iminopeptidase: N7V09_00810.
  4-Hydroxy-2-oxoglutarate <=> Glyoxylate. 4-Hydroxy-2-oxoglutarate <=> Pyruvate + Glyoxylate (R00470, EC 4.1.3.42). Catalysed by 2-dehydro-3-deoxyphosphogluconate aldolase / (4S)-4-hydroxy-2-oxoglutarate aldolase: N7V09_12640.
  L-Asparagine <=> L-Aspartate. L-Asparagine + H2O <=> L-Aspartate + Ammonia (R00485, EC 3.5.1.1). Catalysed by L-asparaginase: ansA (N7V09_13495); L-asparaginase / beta-aspartyl-peptidase: N7V09_13905.
  L-Asparagine <=> L-Aspartate. ATP + L-Aspartate + L-Glutamine + H2O <=> AMP + Diphosphate + L-Asparagine + L-Glutamate (R00578, EC 6.3.5.4). Catalysed by asparagine synthase (glutamine-hydrolysing): asnB (N7V09_10550).
  ITP <=> IDP. ITP + H2O <=> IDP + Orthophosphate (R00719, EC 3.6.1.73). Catalysed by inosine/xanthosine triphosphatase: yjjX (N7V09_06395).
  ITP <=> IMP. ITP + H2O <=> IMP + Diphosphate (R00720, EC 3.6.1.66, 3.6.1.8). Catalysed by nucleoside triphosphate diphosphatase: mazG.
  ITP <=> IDP. ATP + IDP <=> ADP + ITP (R00722, EC 2.7.4.6). Catalysed by nucleoside-diphosphate kinase: ndk.
  Ethanol <=> Acetaldehyde. Ethanol + NADP+ <=> Acetaldehyde + NADPH + H+ (R00746, EC 1.1.1.2). Catalysed by alcohol dehydrogenase (NADP+): N7V09_14815.
  Ethanol <=> Acetaldehyde. Ethanol + NAD+ <=> Acetaldehyde + NADH + H+ (R00754, EC 1.1.1.1). Catalysed by S-(hydroxymethyl)glutathione dehydrogenase / alcohol dehydrogenase: N7V09_14180; alcohol dehydrogenase: yiaY.
  D-Ribose <=> D-Ribose 5-phosphate. ATP + D-Ribose <=> ADP + D-Ribose 5-phosphate (R01051, EC 2.7.1.15). Catalysed by ribokinase: rbsK (N7V09_05825).
  ADP-ribose <=> D-Ribose 5-phosphate. ADP-ribose + H2O <=> AMP + D-Ribose 5-phosphate (R01054, EC 3.6.1.13, 3.6.1.-). Catalysed by ADP-ribose diphosphatase: nudF (N7V09_19810); ADP compounds hydrolase: nudE (N7V09_01640).
  O-Acetyl-L-homoserine <=> L-Homocysteine. O-Acetyl-L-homoserine + Hydrogen sulfide <=> L-Homocysteine + Acetate (R01287, EC 2.5.1.49). Catalysed by O-acetylhomoserine (thiol)-lyase: N7V09_18710.
  5-Methylcytosine <=> Thymine. 5-Methylcytosine + H2O <=> Thymine + Ammonia (R01411, EC 3.5.4.1). Catalysed by cytosine/creatinine deaminase: N7V09_08400.
  D-Xylose <=> D-Xylonolactone. D-Xylose + NAD+ <=> D-Xylonolactone + NADH + H+ (R01429, EC 1.1.1.175). Catalysed by D-xylose 1-dehydrogenase: N7V09_12995.
  Cob(I)alamin <=> Cobamide coenzyme. ATP + Cob(I)alamin <=> Triphosphate + Cobamide coenzyme (R01492, EC 2.5.1.17). Catalysed by cob(I)alamin adenosyltransferase: cobO.
  Deoxycytidine <=> dCMP. dCMP + H2O <=> Deoxycytidine + Orthophosphate (R01664, EC 3.1.3.5, 3.1.3.89, 3.1.3.-). Catalysed by 5'-nucleotidase: N7V09_10560; 5'/3'-nucleotidase: surE; 5'-deoxynucleotidase: yfbR; pyrimidine 5'-nucleotidase: yjjG.
  Pyridoxal <=> Pyridoxamine. Pyridoxamine + H2O + Oxygen <=> Pyridoxal + Ammonia + Hydrogen peroxide (R01710, EC 1.4.3.5). Catalysed by pyridoxamine 5'-phosphate oxidase: pdxH.
  Pyridoxal <=> Pyridoxine. Pyridoxine + Oxygen <=> Pyridoxal + Hydrogen peroxide (R01711, EC 1.4.3.5). Catalysed by pyridoxamine 5'-phosphate oxidase: pdxH.
  (R)-S-Lactoylglutathione <=> (R)-Lactate. (R)-S-Lactoylglutathione + H2O <=> Glutathione + (R)-Lactate (R01736, EC 3.1.2.6). Catalysed by hydroxyacylglutathione hydrolase: gloB (N7V09_11540), N7V09_15880.
  O-Acetyl-L-homoserine <=> L-Homoserine. Acetyl-CoA + L-Homoserine <=> CoA + O-Acetyl-L-homoserine (R01776, EC 2.3.1.31). Catalysed by homoserine O-succinyltransferase/O-acetyltransferase: metA.
  D-Glucosamine <=> D-Glucosamine 6-phosphate. ATP + D-Glucosamine <=> ADP + D-Glucosamine 6-phosphate (R01961, EC 2.7.1.8). Catalysed by glucosamine kinase: N7V09_07700.
  O-Acetyl-L-homoserine <=> L-Homocysteine. O-Acetyl-L-homoserine + Thiosulfate + Thioredoxin + H+ <=> L-Homocysteine + Sulfite + Thioredoxin disulfide + Acetate (R02026). Catalysed by cystathionine gamma-synthase: metB; O-acetylhomoserine (thiol)-lyase: N7V09_18710.
  Mannitol <=> D-Mannitol 1-phosphate. D-Mannitol 1-phosphate + H2O <=> Mannitol + Orthophosphate (R02167, EC 3.1.3.22). Catalysed by mannitol-1-/sugar-/sorbitol-6-/2-deoxyglucose-6-phosphatase: hxpB (N7V09_00175).
  Nicotinamide-beta-riboside <=> Nicotinamide. Nicotinamide-beta-riboside + Orthophosphate <=> Nicotinamide + alpha-D-Ribose 1-phosphate (R02294, EC 2.4.2.1). Catalysed by purine-nucleoside phosphorylase: deoD.
  Nicotinamide-beta-riboside <=> Nicotinamide D-ribonucleotide. Nicotinamide D-ribonucleotide + H2O <=> Nicotinamide-beta-riboside + Orthophosphate (R02323, EC 3.1.3.5). Catalysed by 5'-nucleotidase: N7V09_10560; 5'/3'-nucleotidase: surE.
  Nicotinamide D-ribonucleotide <=> NAD+. NAD+ + H2O <=> AMP + Nicotinamide D-ribonucleotide (R00103, EC 3.6.1.9). Catalysed by nucleoside triphosphate diphosphatase: mazG.
  Nicotinamide D-ribonucleotide <=> NAD+. ATP + Nicotinamide D-ribonucleotide <=> Diphosphate + NAD+ (R00137, EC 2.7.7.18). Catalysed by nicotinate-nucleotide adenylyltransferase: nadD.
  Nicotinamide D-ribonucleotide <=> Nicotinate D-ribonucleotide. Nicotinamide D-ribonucleotide + H2O <=> Nicotinate D-ribonucleotide + Ammonia (R02322, EC 3.5.1.42). Catalysed by nicotinamide-nucleotide amidase: N7V09_03790.
  Deoxycytidine <=> Deoxyuridine. Deoxycytidine + H2O <=> Deoxyuridine + Ammonia (R02485, EC 3.5.4.5). Catalysed by cytidine deaminase: cdd.
  Deoxyuridine <=> dUMP. ATP + Deoxyuridine <=> ADP + dUMP (R02099, EC 2.7.1.21). Catalysed by thymidine kinase: N7V09_16375.
  Deoxyuridine <=> dUMP. dUMP + H2O <=> Deoxyuridine + Orthophosphate (R02102, EC 3.1.3.5, 3.1.3.89, 3.1.3.-). Catalysed by 5'-nucleotidase: N7V09_10560; 5'/3'-nucleotidase: surE; 5'-deoxynucleotidase: yfbR; pyrimidine 5'-nucleotidase: yjjG.
  Deoxyuridine <=> Uracil. Deoxyuridine + Orthophosphate <=> Uracil + 2-Deoxy-D-ribose 1-phosphate (R02484, EC 2.4.2.3, 2.4.2.4, 2.4.2.1). Catalysed by uridine phosphorylase: udp; thymidine phosphorylase: deoA; purine-nucleoside phosphorylase: deoD.
  (R)-S-Lactoylglutathione <=> Methylglyoxal. (R)-S-Lactoylglutathione <=> Glutathione + Methylglyoxal (R02530, EC 4.4.1.5). Catalysed by lactoylglutathione lyase: gloA (N7V09_12040).
  beta-D-Fructose 6-phosphate <=> alpha-D-Glucose 6-phosphate. alpha-D-Glucose 6-phosphate <=> beta-D-Fructose 6-phosphate (R02740, EC 5.3.1.9). Catalysed by glucose-6-phosphate isomerase: pgi.
  2-Deoxy-D-ribose 1-phosphate <=> 2-Deoxy-D-ribose 5-phosphate (R02749, EC 5.4.2.7). Catalysed by phosphopentomutase: N7V09_18085.
  2-Deoxy-D-ribose 5-phosphate <=> D-Glyceraldehyde 3-phosphate. 2-Deoxy-D-ribose 5-phosphate <=> D-Glyceraldehyde 3-phosphate + Acetaldehyde (R01066, EC 4.1.2.4). Catalysed by deoxyribose-phosphate aldolase: deoC (N7V09_18095).
  2-Deoxy-D-ribose 5-phosphate <=> Deoxyribose. 2-Deoxy-D-ribose 5-phosphate + ADP <=> Deoxyribose + ATP (R02750, EC 2.7.1.15). Catalysed by ribokinase: rbsK.
  3-Oxoacyl-[acyl-carrier protein] <=> (3R)-3-Hydroxyacyl-[acyl-carrier protein]. (3R)-3-Hydroxyacyl-[acyl-carrier protein] + NADP+ <=> 3-Oxoacyl-[acyl-carrier protein] + NADPH + H+ (R02767, EC 1.1.1.100). Catalysed by 3-oxoacyl-[acyl-carrier protein] reductase: N7V09_00735, N7V09_09455, fabG.
  (3R)-3-Hydroxyacyl-[acyl-carrier protein] <=> trans-2,3-Dehydroacyl-[acyl-carrier protein]. (3R)-3-Hydroxyacyl-[acyl-carrier protein] <=> trans-2,3-Dehydroacyl-[acyl-carrier protein] + H2O (R10208, EC 4.2.1.59). Catalysed by 3-hydroxyacyl-[acyl-carrier protein] dehydratase / trans-2-decenoyl-[acyl-carrier protein] isomerase: fabA; 3-hydroxyacyl-[acyl-carrier-protein] dehydratase: fabZ.
  UDP-N-acetylmuramoyl-L-alanyl-gamma-D-glutamyl-L-lysine <=> UDPMurNAc(oyl-L-Ala-D-gamma-Glu-L-Lys-D-Ala-D-Ala). ATP + UDP-N-acetylmuramoyl-L-alanyl-gamma-D-glutamyl-L-lysine + D-Alanyl-D-alanine <=> ADP + Orthophosphate + UDPMurNAc(oyl-L-Ala-D-gamma-Glu-L-Lys-D-Ala-D-Ala) (R04573, EC 6.3.2.10). Catalysed by UDP-N-acetylmuramoyl-tripeptide--D-alanyl-D-alanine ligase: murF.
  UDPMurNAc(oyl-L-Ala-D-gamma-Glu-L-Lys-D-Ala-D-Ala) <=> MurAc(oyl-L-Ala-D-gamma-Glu-L-Lys-D-Ala-D-Ala)-diphospho-undecaprenol. UDPMurNAc(oyl-L-Ala-D-gamma-Glu-L-Lys-D-Ala-D-Ala) + di-trans,poly-cis-Undecaprenyl phosphate <=> UMP + MurAc(oyl-L-Ala-D-gamma-Glu-L-Lys-D-Ala-D-Ala)-diphospho-undecaprenol (R05629, EC 2.7.8.13). Catalysed by phospho-N-acetylmuramoyl-pentapeptide-transferase: mraY.
  MurAc(oyl-L-Ala-D-gamma-Glu-L-Lys-D-Ala-D-Ala)-diphospho-undecaprenol <=> Undecaprenyl-diphospho-N-acetylmuramoyl-(N-acetylglucosamine)-L-alanyl-gamma-D-glutamyl-L-lysyl-D-alanyl-D-alanine. MurAc(oyl-L-Ala-D-gamma-Glu-L-Lys-D-Ala-D-Ala)-diphospho-undecaprenol + UDP-N-acetyl-alpha-D-glucosamine <=> Undecaprenyl-diphospho-N-acetylmuramoyl-(N-acetylglucosamine)-L-alanyl-gamma-D-glutamyl-L-lysyl-D-alanyl-D-alanine + UDP (R05662, EC 2.4.1.227). Catalysed by UDP-N-acetylglucosamine--N-acetylmuramyl-(pentapeptide) pyrophosphoryl-undecaprenol N-acetylglucosamine transferase: murG.
  Pantetheine <=> Pantetheine 4'-phosphate. ATP + Pantetheine <=> ADP + Pantetheine 4'-phosphate (R02971, EC 2.7.1.33). Catalysed by type I pantothenate kinase: coaA.
  Leukotriene B4 <=> Leukotriene A4. Leukotriene A4 + H2O <=> Leukotriene B4 (R03057, EC 3.3.2.6). Catalysed by leukotriene-A4 hydrolase: N7V09_08840.
  UDP-N-acetylmuramoyl-L-alanine <=> UDP-N-acetylmuramate. ATP + UDP-N-acetylmuramate + L-Alanine <=> ADP + Orthophosphate + UDP-N-acetylmuramoyl-L-alanine (R03193, EC 6.3.2.8). Catalysed by UDP-N-acetylmuramate--alanine ligase: murC (N7V09_04445).
  O-Acetyl-L-homoserine <=> L-Cystathionine. O-Acetyl-L-homoserine + L-Cysteine <=> L-Cystathionine + Acetate (R03217, EC 2.5.1.48). Catalysed by cystathionine gamma-synthase: metB.
  2-Carboxy-2,5-dihydro-5-oxofuran-2-acetate <=> 2-Oxo-2,3-dihydrofuran-5-acetate. 2-Carboxy-2,5-dihydro-5-oxofuran-2-acetate <=> 2-Oxo-2,3-dihydrofuran-5-acetate + CO2 (R03470, EC 4.1.1.44). Catalysed by 4-carboxymuconolactone decarboxylase: N7V09_05425.
  2',3'-Cyclic AMP <=> 3'-AMP. 2',3'-Cyclic AMP + H2O <=> 3'-AMP (R03537, EC 3.1.4.16). Catalysed by 2',3'-cyclic-nucleotide 2'-phosphodiesterase / 3'-nucleotidase: N7V09_15395.
  3'-AMP <=> Adenosine. 3'-AMP + H2O <=> Adenosine + Orthophosphate (R01562, EC 3.1.3.6). Catalysed by 2',3'-cyclic-nucleotide 2'-phosphodiesterase / 3'-nucleotidase: N7V09_15395; 5'/3'-nucleotidase: surE.
  2',3'-Cyclic UMP <=> 3'-UMP. 2',3'-Cyclic UMP + H2O <=> 3'-UMP (R03538, EC 3.1.4.16). Catalysed by 2',3'-cyclic-nucleotide 2'-phosphodiesterase / 3'-nucleotidase: N7V09_15395.
  3'-UMP <=> Uridine. 3'-UMP + H2O <=> Uridine + Orthophosphate (R01877, EC 3.1.3.6). Catalysed by 2',3'-cyclic-nucleotide 2'-phosphodiesterase / 3'-nucleotidase: N7V09_15395; 5'/3'-nucleotidase: surE.
  Carbamate <=> Carbamoyl phosphate. ATP + Carbamate <=> ADP + Carbamoyl phosphate (R01395, EC 6.3.5.5). Catalysed by carbamoyl-phosphate synthase large subunit: carB; carbamoyl-phosphate synthase small subunit: carA.
  L-Selenocysteine <=> L-Alanine + Hydrogen selenide. L-Selenocysteine + Reduced acceptor <=> Hydrogen selenide + L-Alanine + Acceptor (R03599, EC 4.4.1.16). Catalysed by cysteine desulfurase / selenocysteine lyase: N7V09_19345.
  Phylloquinone <=> Phylloquinol. Phylloquinone + NADH + H+ <=> Phylloquinol + NAD+ (R03816, EC 1.6.5.2). Catalysed by NAD(P)H dehydrogenase (quinone): N7V09_02155.
  2',3'-Cyclic CMP <=> 3'-CMP. 2',3'-Cyclic CMP + H2O <=> 3'-CMP (R03929, EC 3.1.4.16). Catalysed by 2',3'-cyclic-nucleotide 2'-phosphodiesterase / 3'-nucleotidase: N7V09_15395.
  3'-CMP <=> Cytidine. 3'-CMP + H2O <=> Cytidine + Orthophosphate (R02370, EC 3.1.3.6). Catalysed by 2',3'-cyclic-nucleotide 2'-phosphodiesterase / 3'-nucleotidase: N7V09_15395; 5'/3'-nucleotidase: surE.
  Globoside <=> alpha-D-Galactosyl-(1->4)-beta-D-galactosyl-(1->4)-beta-D-glucosyl-(1<->1)-ceramide. alpha-D-Galactosyl-(1->4)-beta-D-galactosyl-(1->4)-beta-D-glucosyl-(1<->1)-ceramide + N-Acetyl-D-galactosamine <=> Globoside + H2O (R04184, EC 3.2.1.52). Catalysed by hexosaminidase: N7V09_07695.
  N-Acetyl-D-galactosaminyl-(N-acetylneuraminyl)-D-galactosyl-D-glucosylceramide <=> GM3. N-Acetyl-D-galactosaminyl-(N-acetylneuraminyl)-D-galactosyl-D-glucosylceramide + H2O <=> GM3 + N-Acetyl-D-galactosamine (R04586, EC 3.2.1.52). Catalysed by hexosaminidase: N7V09_07695.
  L-Selenocysteine <=> L-Selenocystathionine. O-Phosphorylhomoserine + L-Selenocysteine <=> L-Selenocystathionine + Orthophosphate (R04944, EC 2.5.1.48). Catalysed by cystathionine gamma-synthase: metB.
  Selenohomocysteine <=> L-Selenomethionine. Selenohomocysteine + 5-Methyltetrahydropteroyltri-L-glutamate <=> L-Selenomethionine + Tetrahydropteroyltri-L-glutamate (R09365, EC 2.1.1.13, 2.1.1.14). Catalysed by 5-methyltetrahydrofolate--homocysteine methyltransferase: metH; 5-methyltetrahydropteroyltriglutamate--homocysteine methyltransferase: metE.
  L-Selenomethionine <=> Methaneselenol. L-Selenomethionine + H2O <=> Methaneselenol + Ammonia + 2-Oxobutanoate (R04770, EC 4.4.1.11). Catalysed by methionine-gamma-lyase: megL.
  L-Selenomethionine <=> Selenomethionyl-tRNA(Met). ATP + L-Selenomethionine + tRNA(Met) <=> AMP + Diphosphate + Selenomethionyl-tRNA(Met) (R04773, EC 6.1.1.10). Catalysed by methionyl-tRNA synthetase: metG (N7V09_14465).
  L-Selenocysteine <=> L-Selenocystathionine. O-Succinyl-L-homoserine + L-Selenocysteine <=> L-Selenocystathionine + Succinate (R04946, EC 2.5.1.48). Catalysed by cystathionine gamma-synthase: metB.
  GA2 <=> Lactosylceramide. GA2 + H2O <=> Lactosylceramide + N-Acetyl-D-galactosamine (R03492, EC 3.2.1.52). Catalysed by hexosaminidase: N7V09_07695.
  2',3'-Cyclic GMP <=> Guanosine 3'-phosphate. 2',3'-Cyclic GMP + H2O <=> Guanosine 3'-phosphate (R05135, EC 3.1.4.16). Catalysed by 2',3'-cyclic-nucleotide 2'-phosphodiesterase / 3'-nucleotidase: N7V09_15395.
  Guanosine 3'-phosphate <=> Guanosine. Guanosine 3'-phosphate + H2O <=> Guanosine + Orthophosphate (R02148, EC 3.1.3.6). Catalysed by 2',3'-cyclic-nucleotide 2'-phosphodiesterase / 3'-nucleotidase: N7V09_15395; 5'/3'-nucleotidase: surE.
  trans-3-Chloroallyl aldehyde <=> trans-3-Chloro-2-propene-1-ol. trans-3-Chloro-2-propene-1-ol + NAD+ <=> trans-3-Chloroallyl aldehyde + NADH + H+ (R05233, EC 1.1.1.1). Catalysed by S-(hydroxymethyl)glutathione dehydrogenase / alcohol dehydrogenase: N7V09_14180; alcohol dehydrogenase: yiaY.
  cis-3-Chloroallyl aldehyde <=> cis-3-Chloro-2-propene-1-ol. cis-3-Chloro-2-propene-1-ol + NAD+ <=> cis-3-Chloroallyl aldehyde + NADH + H+ (R05234, EC 1.1.1.1). Catalysed by S-(hydroxymethyl)glutathione dehydrogenase / alcohol dehydrogenase: N7V09_14180; alcohol dehydrogenase: yiaY.
  cis-2-Chloro-4-carboxymethylenebut-2-en-1,4-olide <=> 2-Chloromaleylacetate. cis-2-Chloro-4-carboxymethylenebut-2-en-1,4-olide + H2O <=> 2-Chloromaleylacetate (R05511, EC 3.1.1.45). Catalysed by carboxymethylenebutenolidase: N7V09_06630.
  L-Allothreonine <=> Glycine. L-Allothreonine <=> Glycine + Acetaldehyde (R06171, EC 4.1.2.48). Catalysed by threonine aldolase: ltaE.
  4-Fluoromuconolactone <=> 2-Maleylacetate. 4-Fluoromuconolactone + H2O <=> 2-Maleylacetate + Hydrofluoric acid (R08121, EC 3.1.1.45). Catalysed by carboxymethylenebutenolidase: N7V09_06630.
  (S)-2-Aminobutanoate <=> 2-Oxobutanoate. (S)-2-Aminobutanoate + 2-Oxoglutarate <=> 2-Oxobutanoate + L-Glutamate (R10991, EC 2.6.1.42). Catalysed by branched-chain amino acid aminotransferase: N7V09_04100.
  (S)-2-Aminobutanoate <=> gamma-L-Glutamyl-L-2-aminobutyrate. ATP + L-Glutamate + (S)-2-Aminobutanoate <=> ADP + Orthophosphate + gamma-L-Glutamyl-L-2-aminobutyrate (R10993, EC 6.3.2.2). Catalysed by glutamate---cysteine ligase: gshA.
  gamma-L-Glutamyl-L-2-aminobutyrate <=> Ophthalmate. ATP + gamma-L-Glutamyl-L-2-aminobutyrate + Glycine <=> ADP + Orthophosphate + Ophthalmate (R10994, EC 6.3.2.3). Catalysed by glutathione synthase: gshB.
  H. pylori KDO2-lipid IVA <=> Stearoyl-KDO2-lipid IVA. Octadecanoyl-[acyl-carrier protein] + H. pylori KDO2-lipid IVA <=> Stearoyl-KDO2-lipid IVA + Acyl-carrier protein (R12193, EC 2.3.1.-). Catalysed by Kdo2-lipid IVA lauroyltransferase/acyltransferase: lpxL.
  Acyl-[acyl-carrier protein] <=> Acyl phosphate. Acyl-[acyl-carrier protein] + Orthophosphate <=> Acyl phosphate + Acyl-carrier protein (R12240, EC 2.3.1.274). Catalysed by phosphate acyltransferase: plsX (N7V09_10485).
  Acyl-[acyl-carrier protein] + Malonyl-[acyl-carrier protein] <=> 3-Oxoacyl-[acyl-carrier protein] + CO2 + Acyl-carrier protein (R02768, EC 2.3.1.179, 2.3.1.41). Catalysed by 3-oxoacyl-[acyl-carrier-protein] synthase I: N7V09_00725, fabB; 3-oxoacyl-[acyl-carrier-protein] synthase II: N7V09_00740, fabF.

Other genes on the map
  ccoN (N7V09_12840): cytochrome-c oxidase, cbb3-type subunit I [K00404; EC 7.1.1.9]
  ccoO (N7V09_12835): cytochrome-c oxidase, cbb3-type subunit II [K00405]
  ccoP (N7V09_12825): cytochrome-c oxidase, cbb3-type subunit III [K00406]
  N7V09_12830: CcoQ/FixQ family Cbb3-type cytochrome c oxidase assembly chaperone [K00407]
  petA (N7V09_20475): ubiquinol-cytochrome c reductase iron-sulfur subunit [K00411; EC 7.1.1.8]
  N7V09_20470: cytochrome bc complex cytochrome b subunit [K00412]
  N7V09_20465: cytochrome c1 [K00413]
  cydX (N7V09_16935): cytochrome bd-I oxidase subunit CydX [K00424; EC 7.1.1.7]
  N7V09_01605: fatty acid desaturase [K00507; EC 1.14.19.1]
  atpB (N7V09_02605): F0F1 ATP synthase subunit A [K02108]
  atpF (N7V09_02615): F0F1 ATP synthase subunit B [K02109]
  atpE (N7V09_02610): F0F1 ATP synthase subunit C [K02110]
  atpD (N7V09_02635): F0F1 ATP synthase subunit beta [K02112; EC 7.1.2.2, 7.2.2.1]
  atpH (N7V09_02620): F0F1 ATP synthase subunit delta [K02113]
  N7V09_02640: F0F1 ATP synthase subunit epsilon [K02114]
  atpG (N7V09_02630): F0F1 ATP synthase subunit gamma [K02115]
  N7V09_03345: cytochrome c oxidase assembly protein [K02258]
  ctaD (N7V09_03350): cytochrome c oxidase subunit I [K02274; EC 7.1.1.9]
  N7V09_03340: cytochrome c oxidase subunit 3 [K02276; EC 7.1.1.9]
  cyoC (N7V09_03155): cytochrome o ubiquinol oxidase subunit III [K02299]
  cyoD (N7V09_03150): cytochrome o ubiquinol oxidase subunit IV [K02300]
  torC (N7V09_18020): pentaheme c-type cytochrome TorC [K03532]
  torD (N7V09_18030): molecular chaperone TorD [K03533]
  N7V09_04410: penicillin-binding transpeptidase domain-containing protein [K03587; EC 3.4.16.4]
  N7V09_07655: NAD(P)/FAD-dependent oxidoreductase [K03885; EC 1.6.5.9]
  mrcB (N7V09_20360): penicillin-binding protein 1B [K05365; EC 2.4.99.28, 3.4.16.4]
  N7V09_03830: PBP1A family penicillin-binding protein [K05366; EC 2.4.99.28, 3.4.16.4]
  N7V09_18395: serine hydrolase [K07258; EC 3.4.16.4]
  dacB (N7V09_13380): D-alanyl-D-alanine carboxypeptidase/D-alanyl-D-alanine-endopeptidase [K07259; EC 3.4.16.4, 3.4.21.-]
  N7V09_17955: SCP2 sterol-binding domain-containing protein [K24843]

Modules complete in this genome
  Serine biosynthesis, glycerate-3P => serine (M00020)
  Phenylalanine biosynthesis, chorismate => phenylpyruvate => phenylalanine (M00024)
  Tyrosine biosynthesis, chorismate => HPP => tyrosine (M00025)
  Riboflavin biosynthesis, plants and bacteria, GTP => riboflavin/FMN/FAD (M00125)
  Adenine ribonucleotide biosynthesis, IMP => ADP,ATP (M00049)
  Pyrimidine ribonucleotide biosynthesis, UMP => UDP/UTP,CDP/CTP (M00052)
  Cytochrome c oxidase, cbb3-type (M00156)
  Deoxyribonucleotide biosynthesis, ADP/GDP/CDP/UDP => dATP/dGTP/dCTP/dUTP (M00053)
  beta-Oxidation, acyl-CoA synthesis (M00086)
  CMP-KDO biosynthesis, ribulose-5P => CMP-KDO (M00063)
  C1-unit interconversion, prokaryotes (M00140)
  Cytochrome bd ubiquinol oxidase (M00153)
  Tyrosine degradation, tyrosine => homogentisate (M00044)
  Succinate dehydrogenase, prokaryotes (M00149)
  Citrate cycle, second carbon oxidation, 2-oxoglutarate => oxaloacetate (M00011)
  Pentose phosphate pathway, oxidative phase, glucose-6P => ribulose-5P (M00006)
  Glutathione biosynthesis, glutamate => glutathione (M00118)
  Entner-Doudoroff pathway, glucose-6P => glyceraldehyde-3P + pyruvate (M00008)
  Proline biosynthesis, glutamate => proline (M00015)
  Pyridoxal phosphate biosynthesis, erythrose-4P => pyridoxal-P (M00124)
  Cytochrome bc1 complex respiratory unit (M00151)
  Glycine cleavage system (M00621)
  Cytochrome o ubiquinol oxidase (M00417)
  Phosphate acetyltransferase-acetate kinase pathway, acetyl-CoA => acetate (M00579)
  Fatty acid biosynthesis, elongation (M00083)
  CAM (Crassulacean acid metabolism), dark (M00168)
  Pyruvate oxidation, pyruvate => acetyl-CoA (M00307)
  Phosphatidylethanolamine (PE) biosynthesis, PA => PS => PE (M00093)
  Arginine biosynthesis, ornithine => arginine (M00844)
  Lipoic acid biosynthesis, plants and bacteria, octanoyl-ACP => dihydrolipoyl-E2/H (M00881)
  Molybdenum cofactor biosynthesis, GTP => molybdenum cofactor (M00880)
  Pyrimidine deoxyribonucleotide biosynthesis, UDP => dTTP (M00938)
  Proline degradation, proline => glutamate (M00970)
  UDP-GlcA/GalA biosynthesis, UDP-Glc => UDP-GlcA => UDP-GalA (M00999)

Related pathways
  Glycolysis / Gluconeogenesis; Citrate cycle (TCA cycle); Pentose phosphate pathway; Pentose and glucuronate interconversions; Fructose and mannose metabolism; Galactose metabolism; Ascorbate and aldarate metabolism; Fatty acid biosynthesis; Fatty acid degradation; Ubiquinone and other terpenoid-quinone biosynthesis; Oxidative phosphorylation; Arginine biosynthesis; Purine metabolism; Pyrimidine metabolism; Alanine, aspartate and glutamate metabolism; Glycine, serine and threonine metabolism; Monobactam biosynthesis; Cysteine and methionine metabolism; Valine, leucine and isoleucine degradation; Valine, leucine and isoleucine biosynthesis; Lysine biosynthesis; Lysine degradation; Arginine and proline metabolism; Carbapenem biosynthesis; Histidine metabolism; Tyrosine metabolism; Phenylalanine metabolism; Chlorocyclohexane and chlorobenzene degradation; Benzoate degradation; Fluorobenzoate degradation; Tryptophan metabolism; Phenylalanine, tyrosine and tryptophan biosynthesis; Novobiocin biosynthesis; beta-Alanine metabolism; Taurine and hypotaurine metabolism; Selenocompound metabolism; Cyanoamino acid metabolism; D-Amino acid metabolism; Glutathione metabolism; Starch and sucrose metabolism; Other glycan degradation; Amino sugar and nucleotide sugar metabolism; Streptomycin biosynthesis; Polyketide sugar unit biosynthesis; Acarbose and validamycin biosynthesis; Lipopolysaccharide biosynthesis; O-Antigen nucleotide sugar biosynthesis; Exopolysaccharide biosynthesis; Peptidoglycan biosynthesis; Teichoic acid biosynthesis; Glycerolipid metabolism; Inositol phosphate metabolism; Glycerophospholipid metabolism; alpha-Linolenic acid metabolism; Sphingolipid metabolism; Pyruvate metabolism; Toluene degradation; Chloroalkane and chloroalkene degradation; Naphthalene degradation; Aminobenzoate degradation; Glyoxylate and dicarboxylate metabolism; Nitrotoluene degradation; Propanoate metabolism; Styrene degradation; Butanoate metabolism; C5-Branched dibasic acid metabolism; One carbon pool by folate; Methane metabolism; Carbon fixation by Calvin cycle; Other carbon fixation pathways; Thiamine metabolism; Riboflavin metabolism; Vitamin B6 metabolism; Nicotinate and nicotinamide metabolism; Pantothenate and CoA biosynthesis; Biotin metabolism; Lipoic acid metabolism; Folate biosynthesis; Porphyrin metabolism; Terpenoid backbone biosynthesis; Limonene degradation; Pinene, camphor and geraniol degradation; Nitrogen metabolism; Sulfur metabolism; Biosynthesis of unsaturated fatty acids
